Path2Models BMID000000141404: Glycine, serine and threonine metabolism
Organism: Helicobacter pylori (strain B8)
17 reactions and 26 genes.
The model assigns no subsystems; reactions are grouped by the KEGG pathway of their KEGG reaction, so a group may be only a fragment of its pathway. Arrows are two-way because the pipeline did not curate directions.

- ATP + L-aspartate(1-) ⇌ 4-phosphonato-L-aspartic acid(2-) + ADP in the intracellular. ATP:L-aspartate 4-phosphotransferase (EC 2.7.2.4), encoded by HPB8_256 or MetaCyc_GJAE_254_MONOMER. KEGG R00480.
- H(+) + 4-phosphonato-L-aspartic acid(2-) + NADPH ⇌ L-aspartate 4-semialdehyde + NADP(+) + phosphate in the intracellular. L-Aspartate-4-semialdehyde:NADP+ oxidoreductase (phosphorylating) (EC 1.2.1.11), encoded by HPB8_302 or MetaCyc_GJAE_307_MONOMER. KEGG R02291.
- H(+) + NADH(2-) + L-aspartate 4-semialdehyde ⇌ L-homoserine zwitterion + NAD(+) in the intracellular. L-Homoserine:NAD+ oxidoreductase (EC 1.1.1.3), encoded by HPB8_1031. KEGG R01773.
- H(+) + O-phosphonato-L-homoserine(2-) + ADP ⇌ ATP + L-homoserine zwitterion in the intracellular. ATP:L-homoserine O-phosphotransferase (EC 2.7.1.39), encoded by HPB8_1169 or MetaCyc_GJAE_1191_MONOMER. KEGG R01771.
- H(+) + L-aspartate 4-semialdehyde + NADPH ⇌ L-homoserine zwitterion + NADP(+) in the intracellular. L-homoserine:NADP+ oxidoreductase (EC 1.1.1.3), encoded by HPB8_1031 or MetaCyc_GJAE_1053_MONOMER. KEGG R01775.
- H(+) + NADH(2-) + 3-phospho-hydroxypyruvate ⇌ 3-phospho-D-glycerate + NAD(+) in the intracellular. 3-Phospho-D-glycerate:NAD+ 2-oxidoreductase (EC 1.1.1.95), encoded by HPB8_448 or MetaCyc_GJAE_458_MONOMER. KEGG R01513.
- 3-phospho-D-glycerate ⇌ 2-phospho-D-glycerate in the intracellular. 2-Phospho-D-glycerate 2,3-phosphomutase (EC 5.4.2.1, 5.4.2.4), encoded by HPB8_572 or MetaCyc_GJAE_588_MONOMER. KEGG R01518.
- H2O + O-phospho-L-serine ⇌ L-serine + phosphate in the intracellular. O-phospho-L-serine phosphohydrolase (EC 3.1.3.2, 3.1.3.26, 3.1.3.3, 3.1.3.8), encoded by HPB8_855 or MetaCyc_GJAE_876_MONOMER. KEGG R00582.
- (6R)-5,10-methylenetetrahydrofolate + H2O + glycine ⇌ L-serine + (6S)-5,6,7,8-tetrahydrofolate in the intracellular. 5,10-Methylenetetrahydrofolate:glycine hydroxymethyltransferase (EC 2.1.2.1), encoded by HPB8_1383 or MetaCyc_GJAE_1407_MONOMER. KEGG R00945.
- NH4(+) + pyruvate ⇌ L-serine in the intracellular. L-serine ammonia-lyase (EC 4.2.1.13, 4.3.1.15, 4.3.1.17, 4.3.1.19), encoded by HPB8_1434 or MetaCyc_GJAE_1458_MONOMER. KEGG R00220.
- H(+) + CMP + 3-sn-phosphatidyl-L-serine ⇌ a CDP-diacylglycerol + L-serine in the intracellular. CDP-diacylglycerol:L-serine 3-phosphatidyltransferase (EC 2.7.8.8), encoded by HPB8_1191 or MetaCyc_GJAE_1212_MONOMER. KEGG R01800.
- H2O + D-glyceraldehyde 3-phosphate + L-tryptophan zwitterion ⇌ L-serine + (1S,2R)-1-C-(indol-3-yl)glycerol 3-phosphate(2-) in the intracellular. L-serine hydro-lyase [adding 1-C-(indol-3-yl)glycerol 3-phosphate; L-tryptophan and glyceraldehyde-3-phosphate-forming] (EC 4.2.1.20), encoded by HPB8_202 or HPB8_203 or MetaCyc_GJAE_200_MONOMER or MetaCyc_GJAE_201_MONOMER. KEGG R02722.
- L-serine + glyoxylate ⇌ glycine + 3-hydroxypyruvate in the intracellular. L-Serine:glyoxylate aminotransferase (EC 2.6.1.45), encoded by HPB8_1383. KEGG R00588.
- NH4(+) + dihydrolipoylprotein + (6R)-5,10-methylenetetrahydrofolate ⇌ (6S)-5,6,7,8-tetrahydrofolate + S(8)-aminomethyldihydrolipoylprotein in the intracellular. S-aminomethyldihydrolipoylprotein:(6S)-tetrahydrofolate aminomethyltransferase (ammonia-forming) (EC 2.1.2.10), encoded by HPB8_1383. KEGG R04125.
- O-phosphonato-L-homoserine(2-) + H2O ⇌ L-threonine zwitterion + phosphate in the intracellular. O-phospho-L-homoserine phosphate-lyase (adding water;L-threonine-forming) (EC 4.2.3.1, 4.2.99.2), encoded by HPB8_1468 or MetaCyc_GJAE_1492_MONOMER. KEGG R01466.
- NH4(+) + 2-oxobutanoate ⇌ L-threonine zwitterion in the intracellular. L-threonine ammonia-lyase (2-oxobutanoate-forming) (EC 4.3.1.19), no gene assigned. KEGG R00996.
- 2-oxoglutarate + O-phospho-L-serine ⇌ 3-phospho-hydroxypyruvate + L-glutamate in the intracellular. 3-Phosphoserine:2-oxoglutarate aminotransferase (EC 2.6.1.52), no gene assigned. KEGG R04173.